Pathway: Tryptophan metabolism - Vibrio sp. NTOU-M3
KEGG pathway vio00380
Organism: Vibrio sp. NTOU-M3 (Prokaryotes > Bacteria > other Gammaproteobacteria > Vibrio)
Genes are placed on KEGG's reference pathway by orthology. The organism may not use every step.
Only part of this genome's gene assignments is listed here.
Class: Metabolism > Amino acid metabolism

Reactions
* L-Tryptophan => Indole. L-Tryptophan + H2O <=> Indole + Pyruvate + Ammonia (R00673, EC 4.1.99.1). Catalysed by tryptophanase: tnaA (AB2S62_18910).
* 3-Hydroxyanthranilate => Cinnavalininate. 2 3-Hydroxyanthranilate + 4 Oxygen <=> Cinnavalininate + 2 Superoxide + 2 Hydrogen peroxide + 2 H+ (R02670, EC 1.11.1.6). Catalysed by catalase: AB2S62_15440, AB2S62_19405.
* 2-Oxoadipate => Glutaryl-CoA. 2-Oxoadipate + CoA + NAD+ <=> Glutaryl-CoA + CO2 + NADH + H+ (R01933, EC 1.2.1.-). Catalysed by dihydrolipoyl dehydrogenase: AB2S62_01045, lpdA (AB2S62_12180); 2-oxoglutarate dehydrogenase E2 component (dihydrolipoamide succinyltransferase): odhB (AB2S62_10735).
* Crotonoyl-CoA => (S)-3-Hydroxybutanoyl-CoA. (S)-3-Hydroxybutanoyl-CoA <=> Crotonoyl-CoA + H2O (R03026, EC 4.2.1.17). Catalysed by 3-hydroxyacyl-CoA dehydrogenase / enoyl-CoA hydratase / 3-hydroxybutyryl-CoA epimerase: fadJ (AB2S62_09820); 3-hydroxyacyl-CoA dehydrogenase / enoyl-CoA hydratase / 3-hydroxybutyryl-CoA epimerase / enoyl-CoA isomerase: fadB (AB2S62_14565).
* (S)-3-Hydroxybutanoyl-CoA => Acetoacetyl-CoA. (S)-3-Hydroxybutanoyl-CoA + NAD+ <=> Acetoacetyl-CoA + NADH + H+ (R01975, EC 1.1.1.35). Catalysed by 3-hydroxyacyl-CoA dehydrogenase / enoyl-CoA hydratase / 3-hydroxybutyryl-CoA epimerase: fadJ; 3-hydroxyacyl-CoA dehydrogenase / enoyl-CoA hydratase / 3-hydroxybutyryl-CoA epimerase / enoyl-CoA isomerase: fadB.
* Acetoacetyl-CoA => Acetyl-CoA. 2 Acetyl-CoA <=> CoA + Acetoacetyl-CoA (R00238, EC 2.3.1.9). Catalysed by acetyl-CoA C-acetyltransferase: AB2S62_15800, AB2S62_21390.
